Phenylalanine metabolism in an organism or community that the file does not name
Subsystem of 2872_or_mb1_mdr_rdr_dp_mb2_lib_bz_fix (JorgeAEP/JorgeEspejel_MasterThesis), a genome-scale metabolic model of an organism or community that the file does not name. It holds 5 reactions and 10 genes.
The model file names no subsystems; reactions are grouped by the subsystem or pathway that their identifiers have in BiGG, VMH, KEGG or MetaCyc, so a group may be only a fragment of its pathway.

1. Phenylacetyl-CoA oxygenase/reductase
   Hydrogen + O2 + Phenylacetyl-CoA => 1,2-Dihydroxy-1,2-dihydrophenylacetyl-CoA  (cytosol)
   Genes: JOKHFD_00472 and JOKHFD_00474 and JOKHFD_00475 and JOKHFD_00476

2. D Amino acid dehydrogenase  phe D
   Flavin adenine dinucleotide oxidized + H2O + D-phenylalanine => Flavin adenine dinucleotide reduced + Ammonium + Phenylpyruvate  (cytosol)
   Genes: JOKHFD_00096 or JOKHFD_04202

3. Phenylpyruvate:oxygen oxidoreductase (hydroxylating,decarboxylating), EC 1.13.11.27
   O2 + Phenylpyruvate => 2-Hydroxyphenylacetate + CO2  (cytosol)
   Genes: JOKHFD_02540 or JOKHFD_03081

4. L-Phenylalanine carboxy-lyase, EC 4.1.1.28, 4.1.1.53
   H+ + L-Phenylalanine => CO2 + Phenethylamine  (cytosol)
   Genes: JOKHFD_03764

5. Phenethylamine oxidase, EC 1.4.3.21, 1.4.3.22, 1.4.3.4, 1.4.3.6
   H2O + O2 + Phenethylamine => Hydrogen peroxide + Ammonium + Phenylacetaldehyde  (cytosol)
   Genes: JOKHFD_01638